Organism: Homo sapiens
Category: Metabolite Pathway / Metabolic

Summary
A triglyceride (TG, triacylglycerol, TAG, or triacylglyceride) is an ester derived from glycerol and three fatty acids. Triglycerides are the main constituents of body fat in humans and other animals, as well as vegetable fat. They are also present in the blood to enable the bidirectional transference of adipose fat and blood glucose from the liver, and are a major component of human skin oils. (Wikipedia) De novo biosynthesis of triglycerides is also known as the phosphatidic acid pathway, and it is mainly associated with the liver and adipose tissue. All membrane-localized enzymes are coloured dark green in the image. First, dihydroxyacetone phosphate (or glycerone phosphate) from glycolysis is used by the cytosolic enzyme glycerol-3-phosphate dehydrogenase [NAD(+)] to synthesize sn-glycerol 3-phosphate. Second, the mitochondrial outer membrane enzyme glycerol-3-phosphate acyltransferase esterifies an acyl-group to the sn-1 position of sn-glycerol 3-phosphate to form 1-acyl-sn-glycerol 3-phosphate (lysophosphatidic acid or LPA). The next three steps are localized to the endoplasmic reticulum membrane. The enzyme 1-acyl-sn-glycerol-3-phosphate acyltransferase converts LPA into phosphatidic acid (1,2-diacyl-sn-glycerol 3-phosphate) by esterifying an acyl-group to the sn-2 position of the glycerol backbone. Next, magnesium-dependent phosphatidate phosphatase catalyzes the conversion of phosphatidic acid into diacylglycerol. Last, the enzyme diacylglycerol O-acyltransferase synthesizes triacylglycerol from diacylglycerol and a fatty acyl-CoA.

Steps
1. NADH + Dihydroxyacetone phosphate + Hydrogen Ion => NAD + Glycerol 3-phosphate; catalysed by Glycerol-3-phosphate dehydrogenase [NAD(+)], cytoplasmic (GPD1)
2. Arachidonyl-CoA + Glycerol 3-phosphate => Coenzyme A + LPA(20:4(5Z,8Z,11Z,14Z)/0:0); catalysed by Glycerol-3-phosphate acyltransferase 1, mitochondrial (GPAM)
3. Eicosanoyl-CoA + LPA(20:4(5Z,8Z,11Z,14Z)/0:0) => Coenzyme A + PA(20:4(5Z,8Z,11Z,14Z)/20:0); catalysed by 1-acyl-sn-glycerol-3-phosphate acyltransferase alpha (AGPAT1)
4. Water + PA(20:4(5Z,8Z,11Z,14Z)/20:0) => DG(20:4(5Z,8Z,11Z,14Z)/20:0/0:0) + Phosphate; catalysed by Phosphatidate phosphatase LPIN1 (LPIN1)
5. DG(20:4(5Z,8Z,11Z,14Z)/20:0/0:0) + Docosahexaenoyl-CoA => Coenzyme A + TG(20:4(5Z,8Z,11Z,14Z)/20:0/22:6(4Z,7Z,10Z,13Z,16Z,19Z)); catalysed by Diacylglycerol O-acyltransferase 1 (DGAT1)

Linked pathways
Glycolysis via Dihydroxyacetone phosphate

Proteins
Glycerol-3-phosphate acyltransferase 1, mitochondrial (GPAM, Q9HCL2); Glycerol-3-phosphate dehydrogenase [NAD(+)], cytoplasmic (GPD1, P21695); 1-acyl-sn-glycerol-3-phosphate acyltransferase alpha (AGPAT1, Q99943); Diacylglycerol O-acyltransferase 1 (DGAT1, O75907); Phosphatidate phosphatase LPIN1 (LPIN1, Q14693)

Metabolites
Arachidonyl-CoA; Coenzyme A; DG(20:4(5Z,8Z,11Z,14Z)/20:0/0:0); Dihydroxyacetone phosphate; Docosahexaenoyl-CoA; Eicosanoyl-CoA; Glycerol 3-phosphate; Hydrogen Ion; LPA(20:4(5Z,8Z,11Z,14Z)/0:0); NAD; NADH; PA(20:4(5Z,8Z,11Z,14Z)/20:0); Phosphate; TG(20:4(5Z,8Z,11Z,14Z)/20:0/22:6(4Z,7Z,10Z,13Z,16Z,19Z)); Water

References
PMID 18238778, PMID 21873652, PMID 16214399, PMID 8944226, PMID 24549054, PMID 7772607, PMID 14702039, PMID 17974005

Pathway: De Novo Triacylglycerol Biosynthesis TG(20:4(5Z,8Z,11Z,14Z)/20:0/22:6(4Z,7Z,10Z,13Z,16Z,19Z)) (SMP0024765, PW025640)